AGORA2 Escherichia coli O111 H11 str CVM9553, a genome-scale metabolic model of Escherichia coli O111 H11 str CVM9553: subsystems with one or two reactions

Carbon fixation pathways in prokaryotes
1. 3-Hydroxypropionyl-CoA hydro-lyase (3HPCOAHL)
   3-hydroxypropanoyl-CoA(4-) ⇌ H2O + acryloyl-CoA(4-)  (cytosol)
   Genes: BC10_RS22945 or BC10_RS24925

Benzoate degradation
1. 3-oxoadipyl-CoA thiolase (3OXCOAT), EC 2.3.1.174
   CoA + 3-Oxoadipyl-CoA → Acetyl-CoA + Succinyl-CoA  (cytosol)

Aminobenzoate degradation
1. 4-Nitrophenyl phosphate phosphohydrolase (4NTPPH2), EC 3.1.3.1, 3.1.3.2, 3.1.3.41
   4-nitrophenyl phosphate(2-) + H2O → H+ + phosphate + 4-Hydroxynitrobenzene, p-Nitrophenol  (cytosol)
   Genes: BC10_RS19155
2. Acylamide aminohydrolase (BZAMAH), EC 3.5.1.4
   Benzamide + H2O → benzoate + Ammonium  (cytosol)
   Genes: BC10_RS11655

Beta-alanine metabolism
1. Aminobutyraldehyde Dehydrogenase (ABUTD), EC 1.2.1.-, 1.2.1.19, 1.2.1.3
   4-Aminobutanal + H2O + NAD+ → 4-Aminobutanoate + 2 H+ + NADH  (cytosol)
   Genes: BC10_RS27000
2. Aspartate 1-Decarboxylase (ASP1DC), EC 4.1.1.11, 4.1.1.15
   L-aspartate + H+ → beta-alanine + CO2  (cytosol)
   Genes: 1165947.3.4847.peg

Biosynthesis of siderophore group nonribosomal peptides
1. isochorismatase (ICHORT), EC 3.3.2.1
   H2O + Isochorismate → 2,3-Dihydro-2,3-dihydroxybenzoate + Pyruvate  (cytosol)
   Genes: BC10_RS17180
2. 2,3-dihydro-2,3-dihydroxybenzoate dehydrogenase (DHBD), EC 1.3.1.28
   2,3-Dihydro-2,3-dihydroxybenzoate + NAD+ ⇌ 2,3-Dihydroxybenzoate + H+ + NADH  (cytosol)
   Genes: BC10_RS17185

Nucleotide sugar metabolism
1. Glucose-1-Phosphate Thymidylyltransferase (G1PTT), EC 2.7.7.24
   dTTP + D-Glucose 1-phosphate + H+ → dTDP-glucose(2-) + Diphosphate  (cytosol)
   Genes: BC10_RS35300 or BC10_RS22160
2. DTDPglucose 4, 6-Dehydratase (TDPGDH), EC 4.2.1.46
   dTDP-glucose(2-) → dTDP-4-dehydro-6-deoxy-alpha-D-glucose(2-) + H2O  (cytosol)
   Genes: BC10_RS35305

Heparan sulfate degradation
1. B-galactosidase (Lactulose) (GALASE_LACTL)
   H2O + Lactulose → D-Fructose + D-Galactose  (cytosol)
   Genes: 1165947.3.4116_12.peg

tRNA Charging
1. glutamyl-tRNA reductase (GLUTRR), EC 1.2.1.70
   L-Glutamyl-tRNA(Glu) + H+ + NADPH → L-Glutamate 1-semialdehyde + NADP+ + tRNA (Glu)  (cytosol)
   Genes: BC10_RS12470
2. Glutamyl-tRNA synthetase (GLUTRS), EC 6.1.1.17
   ATP + L-glutamate + tRNA (Glu) → AMP + L-Glutamyl-tRNA(Glu) + Diphosphate  (cytosol)
   Genes: BC10_RS14535

Miscellaneous
1. Carboxylic Acid Dissociation (H2CO3D), EC 4.2.1.1
   CO2 + H2O ⇌ H+ + Bicarbonate  (cytosol)
   Genes: BC10_RS26260

Squalene and cholesterol synthesis
1. Isopentenyl-Diphosphate D-Isomerase (IPDDI), EC 5.3.3.2
   Isopentenyl diphosphate ⇌ Dimethylallyl diphosphate  (cytosol)
   Genes: BC10_RS29335

Oxidative phosphorylation
1. Inorganic Diphosphatase (PPA), EC 3.6.1.1
   H2O + Diphosphate → H+ + 2 phosphate  (cytosol)
   Genes: BC10_RS22535

Lipoate metabolism
1. RE1944 (RE1944C), EC 2.3.1.65
   ATP + Lipoate ⇌ lipoyl-AMP(1-) + Diphosphate  (cytosol)
   Genes: BC10_RS07625 or BC10_RS07620

Selenoamino acid metabolism
1. Selenophosphate Synthase (SELNPS), EC 2.7.9.3
   ATP + H2O + Selenide → AMP + phosphate + Selenophosphate  (cytosol)
   Genes: BC10_RS12835